Androgen and estrogen synthesis and metabolism in Mus musculus
Subsystem of Mus musculus (BaloniLab/iMiceBrain), a genome-scale metabolic model of Mus musculus. It holds 20 reactions and 55 genes.

1. Quinine 3-Monooxygenase, EC 1.14.14.1
   Oxygen + H+ + NADPH + Estrone => H2O + NADP+ + 2-Hydroxyestrone  (cytoplasm)

2. Catechol O-Methyltransferase, EC 2.1.1.6
   S-Adenosyl-L-Methionine + 2-Hydroxyestrone <=> H+ + S-Adenosyl-L-Homocysteine + 2-Methoxyestrone  (cytoplasm)

3. Catechol O-Methyltransferase, EC 2.1.1.6
   S-Adenosyl-L-Methionine + 2-Hydroxyestradiol <=> H+ + S-Adenosyl-L-Homocysteine + 2-Methoxyestradiol-17Beta  (cytoplasm)

4. Unspecific Monooxygenase, EC 1.14.13.-, 1.14.14.1
   H+ + NADPH + Oxygen + Estrone => NADP+ + H2O + 16Alpha-Hydroxyestrone  (endoplasmic_reticulum)
   Genes: Cyp1a1 or Cyp1a2 or Cyp2e1 or Cyp3a25 or Cyp3a13 or Cyp3a16 or Cyp3a44 or Cyp3a11 or Cyp3a59 or Cyp3a57 or Cyp3a41b or Cyp2c38 or Cyp2c29 or Cyp2c39 or Cyp2d22 or Cyp2a4 or Cyp2a5 or Cyp19a1 or Cyp2c66 or Cyp2c65 or Cyp4b1 or Cyp2b10 or Cyp3a41a or Cyp2f2 or Cyp2c55 or Cyp2j6 or Cyp4f15 or Cyp1b1 or Cyp4x1 or Cyp2s1 or Cyp4f40 or Cyp4f14

5. Unspecific Monooxygenase, EC 1.14.14.1
   Oxygen + H+ + NADPH + Estradiol => H2O + NADP+ + 2-Hydroxyestradiol  (cytoplasm)

6. 3Alpha-Hydroxysteroid 3-Dehydrogenase (Si-Specific)
   NADP+ + 5Alpha-Androstane-3Alpha,17Beta-Diol <=> H+ + NADPH + 17Beta-Hydroxy-5Alpha-Androstan-3-One  (cytoplasm)

7. Steryl-Sulfatase
   H+ + 17Beta-Hydroxy-5Alpha-Androstan-3-One + Sulfate <=> H2O + 5Alpha-Dihydrotestosterone Sulfate  (cytoplasm)
   Genes: Sts

8. Steroid 17Alpha-Monooxygenase
   Oxygen + H+ + NADPH + Pregnenolone => H2O + NADP+ + 17Alpha-Hydroxypregnenolone  (cytoplasm)
   Genes: Cyp17a1

9. Alcohol Sulfotransferase
   3'-Phosphoadenylyl Sulfate + 17Alpha-Hydroxypregnenolone => H+ + Adenosine 3,5-Bismonophosphate + 17Alpha-Hydroxypregnenolone Sulfate  (cytoplasm)
   Genes: Sult2b1

10. 3Beta-Hydroxy-Delta5-Steroid Dehydrogenase
   NAD+ + 3Beta-Hydroxyandrost-5-En-17-One => H+ + NADH + Androst-5-Ene-3,17-Dione  (cytoplasm)
   Genes: Hsd3b6 or Hsd3b1 or Hsd3b5 or Hsd3b3 or Hsd3b2 or Hsd3b4 or Hsd3b8

11. Steroid Delta-Isomerase
   H+ + NAD+ + Androst-5-Ene-3,17-Dione => NADH + Androst-4-Ene-3,17-Dione  (cytoplasm)
   Genes: Hsd3b6 or Hsd3b1 or Hsd3b5 or Hsd3b3 or Hsd3b2 or Hsd3b4 or Hsd3b8

12. Delta4-3-Oxosteroid 5Beta-Reductase
   H+ + NADPH + Androst-4-Ene-3,17-Dione <=> NADP+ + 5Alpha-Androstane-3,17-Dione  (cytoplasm)
   Genes: Akr1d1

13. 3 (Or 17)Alpha-Hydroxysteroid Dehydrogenase
   H+ + NADH + 5Alpha-Androstane-3,17-Dione => NAD+ + Androsterone  (cytoplasm)
   Genes: Akr1c21 or Akr1c18 or Akr1c6

14. Steryl-Sulfatase
   H+ + Androsterone + Sulfate <=> H2O + Androsterone Sulfate  (cytoplasm)
   Genes: Sts

15. 3Beta-Hydroxy-Delta5-Steroid Dehydrogenase
   NAD+ + 3Beta-Hydroxyandrost-5-En-17-One => H+ + NADH + Androst-5-Ene-3,17-Dione  (endoplasmic_reticulum)
   Genes: Hsd3b6 or Hsd3b1 or Hsd3b5 or Hsd3b3 or Hsd3b2 or Hsd3b4 or Hsd3b8

16. Steroid Delta-Isomerase
   H+ + NAD+ + Androst-5-Ene-3,17-Dione => NADH + Androst-4-Ene-3,17-Dione  (endoplasmic_reticulum)
   Genes: Hsd3b6 or Hsd3b1 or Hsd3b5 or Hsd3b3 or Hsd3b2 or Hsd3b4 or Hsd3b8

17. 3-Oxo-5Alpha-Steroid 4-Dehydrogenase (NADP+)
   H+ + NADPH + Testosterone => NADP+ + 17Beta-Hydroxy-5Alpha-Androstan-3-One  (cytoplasm)
   Genes: Srd5a2 or Srd5a3 or Srd5a1

18. Unspecific Monooxygenase
   Oxygen + 2 H+ + Testosterone => H2O + W Hydroxy Testosterone  (cytoplasm)
   Genes: Cyp2d22 or Cyp3a41b or Cyp3a11 or Cyp3a41a or Cyp3a44 or Cyp3a16 or Cyp2c55 or Cyp2e1 or Cyp2j6 or Cyp19a1 or Cyp1b1 or Cyp2c66 or Cyp2c65 or Cyp2c38 or Cyp2c29 or Cyp2c39 or Cyp1a1 or Cyp1a2 or Cyp4b1 or Cyp2u1 or Cyp3a25 or Cyp3a13 or Cyp3a59 or Cyp3a57 or Cyp2s1 or Cyp4f40 or Cyp4f14 or Cyp4x1 or Cyp4f15 or Cyp2b10 or Cyp2f2 or Cyp2a4 or Cyp2a5

19. Peroxidase
   2 H2O + 17Beta-Estradiol-3,4-Semiquinone <=> Hydrogen Peroxide + 4-Hydroxyestradiol  (cytoplasm)
   Genes: Mpo or Tpo or Prdx6 or Lpo or Epx

20. Peroxidase
   2 H2O + 17Beta-Estradiol-3,4-Semiquinone <=> Hydrogen Peroxide + 4-Hydroxyestradiol  (lysosome)
   Genes: Mpo or Tpo or Prdx6 or Lpo or Epx